One subsystem of 548479.6 (emmamglass/ProbioticsAndWomensHealth), a genome-scale metabolic model of Mobiluncus curtisii ATCC 43063: 15 reactions and 23 genes.
The model file names no subsystems; reactions are grouped by the subsystem or pathway that their identifiers have in BiGG, VMH, KEGG or MetaCyc, so a group may be only a fragment of its pathway.
Identifiers like mcu:HMPREF0573_10302 are KEGG genes, often of other species, which seem to stand in for this genome's matching genes.

1. (S)-4-Amino-5-oxopentanoate 4,5-aminomutase, EC 5.4.3.8
   L-Glutamate1-semialdehyde ⇌ 5-Aminolevulinate  (cytosol)
   Genes: mcu:HMPREF0573_10302 or mcu:HMPREF0573_10734 or ckp:ckrop_1905 or mcu:HMPREF0573_10236

2. 5-Aminolevulinate hydro-lyase(adding 5-aminolevulinate and, EC 4.2.1.24
   2 5-Aminolevulinate → 2 H2O + H+ + Porphobilinogen  (cytosol)
   Genes: mcu:HMPREF0573_10733

3. (4-[2-carboxyethyl]-3-[carboxymethyl]pyrrol-2-yl)methyltransferase (hydrolysing), EC 2.5.1.61, 4.3.1.8
   4 Porphobilinogen + H2O → Hydroxymethylbilane + 4 NH3  (cytosol)
   Genes: mcu:HMPREF0573_10731

4. Hydroxymethylbilane hydro-lyase(cyclizing), EC 4.2.1.75
   Hydroxymethylbilane ⇌ H2O + UroporphyrinogenIII  (cytosol)
   Genes: mcu:HMPREF0573_10732

5. Uroporphyrinogen Iii Decarboxylase, EC 4.1.1.37
   UroporphyrinogenIII + 4 H+ → 4 CO2 + CoproporphyrinogenIII  (cytosol)
   Genes: mcu:HMPREF0573_10772 or mcu:HMPREF0573_10729

6. Coproporphyrinogen-Iii:S-Adenosyl-L-Methionine Oxidoreductase(Decarboxylating), EC 1.3.98.3, 1.3.99.22
   CoproporphyrinogenIII + 2 S-Adenosyl-L-methionine ⇌ ProtoporphyrinogenIX + 2 5'-Deoxyadenosine + 2 CO2 + 2 L-Methionine  (cytosol)
   Genes: lpil:LIP_2665

7. Protoporphyrinogen Oxidase (Ppox), EC 1.3.3.4
   3 O2 + 2 ProtoporphyrinogenIX ⇌ 6 H2O + 2 Protoporphyrin  (cytosol)
   Genes: mcu:HMPREF0573_10730

8. FCLT, EC 4.99.1.1
   Protoporphyrin + Fe2+ ⇌ Heme + 2 H+  (cytosol)
   Genes: mcu:HMPREF0573_10727 or pra:PALO_09020

9. Magnesium-protoporphyrin IX chelatase, EC 6.6.1.1
   Mg + H2O + ATP + Protoporphyrin ⇌ Mg-protoporphyrin IX + ADP + Phosphate + 3 H+  (cytosol)
   Genes: hnv:DDQ68_09685 or mka:MK0192

10. S-Adenosyl-L-Methionine:Cobalt-Precorrin-5B (C1)-Methyltransferase, EC 2.1.1.195
   S-Adenosyl-L-methionine + Cobalt-precorrin 5B ⇌ S-Adenosyl-homocysteine + Cobalt-precorrin 6 + H+  (cytosol)
   Genes: pth:PTH_0951 or fpa:FPR_29210 or fpr:FP2_02770 or fpra:CG447_11805

11. Anaerobic Cobalt Chelatase, EC 4.99.1.3
   Co2+ + Sirohydrochlorin ⇌ Cobalt-precorrin 2 + 2 H+  (cytosol)
   Genes: kal:KALB_1452

12. RXN-10642, EC 4.1.1.37
   UroporphyrinogenI + 4 H+ → CoproporphyrinogenI + 4 CO2  (cytosol)
   Genes: mcu:HMPREF0573_10772 or mcu:HMPREF0573_10729

13. adenosylcobyric acid synthase (glutamine-hydrolysing), EC 6.3.5.10
   Adenosyl cobyrinate diamide + 4 H2O + 4 ATP + 4 L-Glutamine ⇌ Adenosylcobyric acid + 4 ADP + 4 Phosphate + 4 L-Glutamate + 4 H+  (cytosol)
   Genes: tfr:BR63_04705

14. CobT, EC 2.4.2.21
   Dimethylbenzimidazole + Nicotinate ribonucleotide ⇌ alpha-Ribazole 5'-phosphate + H+ + Niacin  (cytosol)
   Genes: bpsa:BBU_1201

15. alpha-ribazole 5-phosphate phosphatase, EC 3.1.3.73
   H2O + alpha-Ribazole 5'-phosphate → alpha-Ribazole + Phosphate  (cytosol)
   Genes: nno:NONO_c21510

Subsystem: Porphyrin and chlorophyll metabolism